iHeri (maureencarey/paradigm): Transport, Inner Membrane
Organism: an organism or community that the file does not name
46 reactions.
The model file names no subsystems; reactions are grouped by the subsystem or pathway that their identifiers have in BiGG, VMH, KEGG or MetaCyc, so a group may be only a fragment of its pathway.

reaction | equation | compartment | EC | gene rule | PMID
PE140abcppc: Phosphatidylethanolamine transport via ABC system (n-C14:0, periplasm) | ATP [cytoplasm] + H2O [cytoplasm] + Phosphatidylethanolamine (ditetradecanoyl, n-C14:0) [cytoplasm] -> ADP [cytoplasm] + H+ [cytoplasm] + Phosphatidylethanolamine (ditetradecanoyl, n-C14:0) [extracellular] + Phosphate [cytoplasm] | several | - | - | -
G3PIabcppc: Sn-glycerol-3-phosphoethanolamine transport via ABC system (periplasm) | ATP [cytoplasm] + Sn-Glycero-3-phospho-1-inositol [extracellular] + H2O [cytoplasm] -> ADP [cytoplasm] + Sn-Glycero-3-phospho-1-inositol [cytoplasm] + H+ [cytoplasm] + Phosphate [cytoplasm] | several | - | - | -
14GLUCANabcppc: 1,4-alpha-D-glucan transport via ABC system (periplasm) | 1,4-alpha-D-glucan [extracellular] + ATP [cytoplasm] + H2O [cytoplasm] -> 1,4-alpha-D-glucan [cytoplasm] + ADP [cytoplasm] + H+ [cytoplasm] + Phosphate [cytoplasm] | several | - | - | -
G3PSabcppc: Sn-glycerol-3-phosphoserine transport via ABC system (periplasm) | ATP [cytoplasm] + Glycerophosphoserine [extracellular] + H2O [cytoplasm] -> ADP [cytoplasm] + Glycerophosphoserine [cytoplasm] + H+ [cytoplasm] + Phosphate [cytoplasm] | several | - | - | -
PG160abcppc: Phosphatidylglycerol transport via ABC system (n-C16:0, periplasm) | ATP [cytoplasm] + H2O [cytoplasm] + Phosphatidylglycerol (dihexadecanoyl, n-C16:0) [cytoplasm] -> ADP [cytoplasm] + H+ [cytoplasm] + Phosphatidylglycerol (dihexadecanoyl, n-C16:0) [extracellular] + Phosphate [cytoplasm] | several | - | - | -
PGP120abcppc: Phosphatidylglycerophosphate transport via ABC system (n-C12:0, periplasm) | ATP [cytoplasm] + H2O [cytoplasm] + Phosphatidylglycerophosphate (didodecanoyl, n-C12:0) [cytoplasm] -> ADP [cytoplasm] + H+ [cytoplasm] + Phosphatidylglycerophosphate (didodecanoyl, n-C12:0) [extracellular] + Phosphate [cytoplasm] | several | - | - | -
PGP141abcppc: Phosphatidylglycerophosphate transport via ABC system (n-C14:1, periplasm) | ATP [cytoplasm] + H2O [cytoplasm] + Phosphatidylglycerophosphate (ditetradec-7-enoyl, n-C14:1) [cytoplasm] -> ADP [cytoplasm] + H+ [cytoplasm] + Phosphatidylglycerophosphate (ditetradec-7-enoyl, n-C14:1) [extracellular] + Phosphate [cytoplasm] | several | - | - | -
FE3Gabcppc: Iron (III) transport via ABC system (GTP) (periplasm) | Iron (Fe3+) [extracellular] + GTP [cytoplasm] + H2O [cytoplasm] -> Iron (Fe3+) [cytoplasm] + GDP [cytoplasm] + H+ [cytoplasm] + Phosphate [cytoplasm] | several | - | - | -
PA120abcppc: Phosphatidate transport via ABC system (n-C12:0, periplasm) | ATP [cytoplasm] + H2O [cytoplasm] + 1,2-didodecanoyl-sn-glycerol 3-phosphate [cytoplasm] -> ADP [cytoplasm] + H+ [cytoplasm] + 1,2-didodecanoyl-sn-glycerol 3-phosphate [extracellular] + Phosphate [cytoplasm] | several | - | - | -
K2L4Aabcppc: KDO(2)-lipid IV A transport via ABC system (periplasm) | ATP [cytoplasm] + H2O [cytoplasm] + KDO(2)-lipid IV(A) [cytoplasm] -> ADP [cytoplasm] + H+ [cytoplasm] + KDO(2)-lipid IV(A) [extracellular] + Phosphate [cytoplasm] | several | - | - | -
PA180abcppc: Phosphatidate transport via ABC system (n-C18:0, periplasm) | ATP [cytoplasm] + H2O [cytoplasm] + 1,2-dioctadecanoyl-sn-glycerol 3-phosphate [cytoplasm] -> ADP [cytoplasm] + H+ [cytoplasm] + 1,2-dioctadecanoyl-sn-glycerol 3-phosphate [extracellular] + Phosphate [cytoplasm] | several | - | - | -
PA181abcppc: Phosphatidate transport via ABC system (n-C18:1, periplasm) | ATP [cytoplasm] + H2O [cytoplasm] + 1,2-dioctadec-11-enoyl-sn-glycerol 3-phosphate [cytoplasm] -> ADP [cytoplasm] + H+ [cytoplasm] + 1,2-dioctadec-11-enoyl-sn-glycerol 3-phosphate [extracellular] + Phosphate [cytoplasm] | several | - | - | -
PS181abcppc: Phosphatidylserine transport via ABC system (n-C18:1, periplasm) | ATP [cytoplasm] + H2O [cytoplasm] + Phosphatidylserine (dioctadec-11-enoyl, n-C18:1) [cytoplasm] -> ADP [cytoplasm] + H+ [cytoplasm] + Phosphate [cytoplasm] + Phosphatidylserine (dioctadec-11-enoyl, n-C18:1) [extracellular] | several | - | - | -
PE120abcppc: Phosphatidylethanolamine transport via ABC system (n-C12:0, periplasm) | ATP [cytoplasm] + H2O [cytoplasm] + Phosphatidylethanolamine (didodecanoyl, n-C12:0) [cytoplasm] -> ADP [cytoplasm] + H+ [cytoplasm] + Phosphatidylethanolamine (didodecanoyl, n-C12:0) [extracellular] + Phosphate [cytoplasm] | several | - | - | -
PE180abcppc: Phosphatidylethanolamine transport via ABC system (n-C18:0, periplasm) | ATP [cytoplasm] + H2O [cytoplasm] + Phosphatidylethanolamine (dioctadecanoyl, n-C18:0) [cytoplasm] -> ADP [cytoplasm] + H+ [cytoplasm] + Phosphatidylethanolamine (dioctadecanoyl, n-C18:0) [extracellular] + Phosphate [cytoplasm] | several | - | - | -
PE181abcppc: Phosphatidylethanolamine transport via ABC system (n-C18:1, periplasm) | ATP [cytoplasm] + H2O [cytoplasm] + Phosphatidylethanolamine (dioctadec-11-enoyl, n-C18:1) [cytoplasm] -> ADP [cytoplasm] + H+ [cytoplasm] + Phosphatidylethanolamine (dioctadec-11-enoyl, n-C18:1) [extracellular] + Phosphate [cytoplasm] | several | - | - | -
PG141abcppc: Phosphatidylglycerol transport via ABC system (n-C14:1, periplasm) | ATP [cytoplasm] + H2O [cytoplasm] + Phosphatidylglycerol (ditetradec-7-enoyl, n-C14:1) [cytoplasm] -> ADP [cytoplasm] + H+ [cytoplasm] + Phosphatidylglycerol (ditetradec-7-enoyl, n-C14:1) [extracellular] + Phosphate [cytoplasm] | several | - | - | -
PG180abcppc: Phosphatidylglycerol transport via ABC system (n-C18:0, periplasm) | ATP [cytoplasm] + H2O [cytoplasm] + Phosphatidylglycerol (dioctadecanoyl, n-C18:0) [cytoplasm] -> ADP [cytoplasm] + H+ [cytoplasm] + Phosphatidylglycerol (dioctadecanoyl, n-C18:0) [extracellular] + Phosphate [cytoplasm] | several | - | - | -
PGP140abcppc: Phosphatidylglycerophosphate transport via ABC system (n-C14:0, periplasm) | ATP [cytoplasm] + H2O [cytoplasm] + Phosphatidylglycerophosphate (ditetradecanoyl, n-C14:0) [cytoplasm] -> ADP [cytoplasm] + H+ [cytoplasm] + Phosphatidylglycerophosphate (ditetradecanoyl, n-C14:0) [extracellular] + Phosphate [cytoplasm] | several | - | - | -
PS140abcppc: Phosphatidylserine transport via ABC system (n-C14:0, periplasm) | ATP [cytoplasm] + H2O [cytoplasm] + Phosphatidylserine (ditetradecanoyl, n-C14:0) [cytoplasm] -> ADP [cytoplasm] + H+ [cytoplasm] + Phosphate [cytoplasm] + Phosphatidylserine (ditetradecanoyl, n-C14:0) [extracellular] | several | - | - | -
PS180abcppc: Phosphatidylserine transport via ABC system (n-C18:0, periplasm) | ATP [cytoplasm] + H2O [cytoplasm] + Phosphatidylserine (dioctadecanoyl, n-C18:0) [cytoplasm] -> ADP [cytoplasm] + H+ [cytoplasm] + Phosphate [cytoplasm] + Phosphatidylserine (dioctadecanoyl, n-C18:0) [extracellular] | several | - | - | -
PA141abcppc: Phosphatidate transport via ABC system (n-C14:1, periplasm) | ATP [cytoplasm] + H2O [cytoplasm] + 1,2-ditetradec-7-enoyl-sn-glycerol 3-phosphate [cytoplasm] -> ADP [cytoplasm] + H+ [cytoplasm] + 1,2-ditetradec-7-enoyl-sn-glycerol 3-phosphate [extracellular] + Phosphate [cytoplasm] | several | - | - | -
PS120abcppc: Phosphatidylserine transport via ABC system (n-C12:0, periplasm) | ATP [cytoplasm] + H2O [cytoplasm] + Phosphatidylserine (didodecanoyl, n-C12:0) [cytoplasm] -> ADP [cytoplasm] + H+ [cytoplasm] + Phosphate [cytoplasm] + Phosphatidylserine (didodecanoyl, n-C12:0) [extracellular] | several | - | - | -
PS160abcppc: Phosphatidylserine transport via ABC system (n-C16:0, periplasm) | ATP [cytoplasm] + H2O [cytoplasm] + Phosphatidylserine (dihexadecanoyl, n-C16:0) [cytoplasm] -> ADP [cytoplasm] + H+ [cytoplasm] + Phosphate [cytoplasm] + Phosphatidylserine (dihexadecanoyl, n-C16:0) [extracellular] | several | - | - | -
G3PCabcppc: Sn-glycerol-3-phosphocholine transport via ABC system (periplasm) | ATP [cytoplasm] + Sn-Glycero-3-phosphocholine [extracellular] + H2O [cytoplasm] -> ADP [cytoplasm] + Sn-Glycero-3-phosphocholine [cytoplasm] + H+ [cytoplasm] + Phosphate [cytoplasm] | several | - | - | -
PA140abcppc: Phosphatidate transport via ABC system (n-C14:0, periplasm) | ATP [cytoplasm] + H2O [cytoplasm] + 1,2-ditetradecanoyl-sn-glycerol 3-phosphate [cytoplasm] -> ADP [cytoplasm] + H+ [cytoplasm] + 1,2-ditetradecanoyl-sn-glycerol 3-phosphate [extracellular] + Phosphate [cytoplasm] | several | - | - | -
G3PGabcppc: Sn-glycerol-3-phosphoglycerol transport via ABC system (periplasm) | ATP [cytoplasm] + Glycerophosphoglycerol [extracellular] + H2O [cytoplasm] -> ADP [cytoplasm] + Glycerophosphoglycerol [cytoplasm] + H+ [cytoplasm] + Phosphate [cytoplasm] | several | - | - | -
PA160abcppc: Phosphatidate transport via ABC system (n-C16:0, periplasm) | ATP [cytoplasm] + H2O [cytoplasm] + 1,2-dihexadecanoyl-sn-glycerol 3-phosphate [cytoplasm] -> ADP [cytoplasm] + H+ [cytoplasm] + 1,2-dihexadecanoyl-sn-glycerol 3-phosphate [extracellular] + Phosphate [cytoplasm] | several | - | - | -
PE160abcppc: Phosphatidylethanolamine transport via ABC system (n-C16:0, periplasm) | ATP [cytoplasm] + H2O [cytoplasm] + Phosphatidylethanolamine (dihexadecanoyl, n-C16:0) [cytoplasm] -> ADP [cytoplasm] + H+ [cytoplasm] + Phosphatidylethanolamine (dihexadecanoyl, n-C16:0) [extracellular] + Phosphate [cytoplasm] | several | - | - | -
PE161abcppc: Phosphatidylethanolamine transport via ABC system (n-C16:1, periplasm) | ATP [cytoplasm] + H2O [cytoplasm] + Phosphatidylethanolamine (dihexadec-9enoyl, n-C16:1) [cytoplasm] -> ADP [cytoplasm] + H+ [cytoplasm] + Phosphatidylethanolamine (dihexadec-9enoyl, n-C16:1) [extracellular] + Phosphate [cytoplasm] | several | - | - | -
PG120abcppc: Phosphatidylglycerol transport via ABC system (n-C12:0, periplasm) | ATP [cytoplasm] + H2O [cytoplasm] + Phosphatidylglycerol (didodecanoyl, n-C12:0) [cytoplasm] -> ADP [cytoplasm] + H+ [cytoplasm] + Phosphatidylglycerol (didodecanoyl, n-C12:0) [extracellular] + Phosphate [cytoplasm] | several | - | - | -
PG140abcppc: Phosphatidylglycerol transport via ABC system (n-C14:0, periplasm) | ATP [cytoplasm] + H2O [cytoplasm] + Phosphatidylglycerol (ditetradecanoyl, n-C14:0) [cytoplasm] -> ADP [cytoplasm] + H+ [cytoplasm] + Phosphatidylglycerol (ditetradecanoyl, n-C14:0) [extracellular] + Phosphate [cytoplasm] | several | - | - | -
PG181abcppc: Phosphatidylglycerol transport via ABC system (n-C18:1, periplasm) | ATP [cytoplasm] + H2O [cytoplasm] + Phosphatidylglycerol (dioctadec-11-enoyl, n-C18:1) [cytoplasm] -> ADP [cytoplasm] + H+ [cytoplasm] + Phosphatidylglycerol (dioctadec-11-enoyl, n-C18:1) [extracellular] + Phosphate [cytoplasm] | several | - | - | -
G3PEabcppc: Sn-glycerol-3-phosphoethanolamine transport via ABC system (periplasm) | ATP [cytoplasm] + Sn-Glycero-3-phosphoethanolamine [extracellular] + H2O [cytoplasm] -> ADP [cytoplasm] + Sn-Glycero-3-phosphoethanolamine [cytoplasm] + H+ [cytoplasm] + Phosphate [cytoplasm] | several | - | - | -
PGP161abcppc: Phosphatidylglycerophosphate transport via ABC system (n-C16:1, periplasm) | ATP [cytoplasm] + H2O [cytoplasm] + Phosphatidylglycerophosphate (dihexadec-9-enoyl, n-C16:1) [cytoplasm] -> ADP [cytoplasm] + H+ [cytoplasm] + Phosphatidylglycerophosphate (dihexadec-9-enoyl, n-C16:1) [extracellular] + Phosphate [cytoplasm] | several | - | - | -
PGP180abcppc: Phosphatidylglycerophosphate transport via ABC system (n-C18:0, periplasm) | ATP [cytoplasm] + H2O [cytoplasm] + Phosphatidylglycerophosphate (dioctadecanoyl, n-C18:0) [cytoplasm] -> ADP [cytoplasm] + H+ [cytoplasm] + Phosphatidylglycerophosphate (dioctadecanoyl, n-C18:0) [extracellular] + Phosphate [cytoplasm] | several | - | - | -
BUTSO3abcppc: Butanesulfonate transport via ABC system (periplasm) | ATP [cytoplasm] + Butanesulfonate [extracellular] + H2O [cytoplasm] -> ADP [cytoplasm] + Butanesulfonate [cytoplasm] + H+ [cytoplasm] + Phosphate [cytoplasm] | several | - | - | -
PA161abcppc: Phosphatidate transport via ABC system (n-C16:1, periplasm) | ATP [cytoplasm] + H2O [cytoplasm] + 1,2-dihexadec-9-enoyl-sn-glycerol 3-phosphate [cytoplasm] -> ADP [cytoplasm] + H+ [cytoplasm] + 1,2-dihexadec-9-enoyl-sn-glycerol 3-phosphate [extracellular] + Phosphate [cytoplasm] | several | - | - | -
GLYC2Pabcppc: Sn-Glycerol 2-phosphate transport via ABC system (periplasm) | ATP [cytoplasm] + Glycerol 2-phosphate [extracellular] + H2O [cytoplasm] -> ADP [cytoplasm] + Glycerol 2-phosphate [cytoplasm] + H+ [cytoplasm] + Phosphate [cytoplasm] | several | - | - | -
PE141abcppc: Phosphatidylethanolamine transport via ABC system (n-C14:1, periplasm) | ATP [cytoplasm] + H2O [cytoplasm] + Phosphatidylethanolamine (ditetradec-7-enoyl, n-C14:1) [cytoplasm] -> ADP [cytoplasm] + H+ [cytoplasm] + Phosphatidylethanolamine (ditetradec-7-enoyl, n-C14:1) [extracellular] + Phosphate [cytoplasm] | several | - | - | -
PG161abcppc: Phosphatidylglycerol transport via ABC system (n-C16:1, periplasm) | ATP [cytoplasm] + H2O [cytoplasm] + Phosphatidylglycerol (dihexadec-9-enoyl, n-C16:1) [cytoplasm] -> ADP [cytoplasm] + H+ [cytoplasm] + Phosphatidylglycerol (dihexadec-9-enoyl, n-C16:1) [extracellular] + Phosphate [cytoplasm] | several | - | - | -
PGP160abcppc: Phosphatidylglycerophosphate transport via ABC system (n-C16:0, periplasm) | ATP [cytoplasm] + H2O [cytoplasm] + Phosphatidylglycerophosphate (dihexadecanoyl, n-C16:0) [cytoplasm] -> ADP [cytoplasm] + H+ [cytoplasm] + Phosphatidylglycerophosphate (dihexadecanoyl, n-C16:0) [extracellular] + Phosphate [cytoplasm] | several | - | - | -
PGP181abcppc: Phosphatidylglycerophosphate transport via ABC system (n-C18:1, periplasm) | ATP [cytoplasm] + H2O [cytoplasm] + Phosphatidylglycerophosphate (dioctadec-11-enoyl, n-C18:1) [cytoplasm] -> ADP [cytoplasm] + H+ [cytoplasm] + Phosphatidylglycerophosphate (dioctadec-11-enoyl, n-C18:1) [extracellular] + Phosphate [cytoplasm] | several | - | - | -
ISETACabcppc: Isethionate transport via ABC system (periplasm) | ATP [cytoplasm] + H2O [cytoplasm] + Isethionic acid [extracellular] -> ADP [cytoplasm] + H+ [cytoplasm] + Isethionic acid [cytoplasm] + Phosphate [cytoplasm] | several | - | - | -
PS141abcppc: Phosphatidylserine transport via ABC system (n-C14:1, periplasm) | ATP [cytoplasm] + H2O [cytoplasm] + Phosphatidylserine (ditetradec-7-enoyl, n-C14:1) [cytoplasm] -> ADP [cytoplasm] + H+ [cytoplasm] + Phosphate [cytoplasm] + Phosphatidylserine (ditetradec-7-enoyl, n-C14:1) [extracellular] | several | - | - | -
PS161abcppc: Phosphatidylserine transport via ABC system (n-C16:1, periplasm) | ATP [cytoplasm] + H2O [cytoplasm] + Phosphatidylserine (dihexadec-9-enoyl, n-C16:1) [cytoplasm] -> ADP [cytoplasm] + H+ [cytoplasm] + Phosphate [cytoplasm] + Phosphatidylserine (dihexadec-9-enoyl, n-C16:1) [extracellular] | several | - | - | -